Organism: Mus musculus
Category: Metabolite Pathway / Metabolic

Reactions among these elements
1. PA(20:0/16:0) + Water => DG(20:0/16:0/0:0) + Phosphate; catalyst: Phosphatidate phosphatase (Lpin1)
2. DG(20:0/16:0/0:0) + Eicosatetraenoyl-CoA => TG(20:0/16:0/20:4(8Z,11Z,14Z,17Z)) + Coenzyme A; catalyst: Diacylglycerol O-acyltransferase
3. Dihydroxyacetone phosphate + NADH => Glycerol 3-phosphate + NAD; catalyst: Glycerol-3-phosphate dehydrogenase [NAD(+)], cytoplasmic (Gpd1)
4. Eicosanoyl-CoA + Glycerol 3-phosphate => Coenzyme A + LysoPA(20:0/0:0); catalyst: Glycerol-3-phosphate acyltransferase (Gpam)

Proteins
Glycerol-3-phosphate dehydrogenase [NAD(+)], cytoplasmic (Gpd1, P13707)

Metabolites
Coenzyme A; DG(20:0/16:0/0:0); Dihydroxyacetone phosphate; Eicosanoyl-CoA; Eicosatetraenoyl-CoA; Glycerol 3-phosphate; Hydrogen Ion; LysoPA(20:0/0:0); NAD; NADH; PA(20:0/16:0); Phosphate; TG(20:0/16:0/20:4(8Z,11Z,14Z,17Z)); Water

Summary
A triglyceride (TG, triacylglycerol, TAG, or triacylglyceride) is an ester derived from glycerol and three fatty acids. Triglycerides are the main constituents of body fat in humans and other animals, as well as vegetable fat. They are also present in the blood to enable the bidirectional transference of adipose fat and blood glucose from the liver, and are a major component of human skin oils. (Wikipedia) De novo biosynthesis of triglycerides is also known as the phosphatidic acid pathway, and it is mainly associated with the liver and adipose tissue. All membrane-localized enzymes are coloured dark green in the image. First, dihydroxyacetone phosphate (or glycerone phosphate) from glycolysis is used by the cytosolic enzyme glycerol-3-phosphate dehydrogenase [NAD(+)] to synthesize sn-glycerol 3-phosphate. Second, the mitochondrial outer membrane enzyme glycerol-3-phosphate acyltransferase esterifies an acyl-group to the sn-1 position of sn-glycerol 3-phosphate to form 1-acyl-sn-glycerol 3-phosphate (lysophosphatidic acid or LPA). The next three steps are localized to the endoplasmic reticulum membrane. The enzyme 1-acyl-sn-glycerol-3-phosphate acyltransferase converts LPA into phosphatidic acid (1,2-diacyl-sn-glycerol 3-phosphate) by esterifying an acyl-group to the sn-2 position of the glycerol backbone. Next, magnesium-dependent phosphatidate phosphatase catalyzes the conversion of phosphatidic acid into diacylglycerol. Last, the enzyme diacylglycerol O-acyltransferase synthesizes triacylglycerol from diacylglycerol and a fatty acyl-CoA.

References
PMID 3027100, PMID 3755721, PMID 3015943, PMID 1721057, PMID 16682971, PMID 16141072, PMID 9299423, PMID 14656967, PMID 15367102, PMID 11792863, PMID 11138012, PMID 9789033

Pathway: De Novo Triacylglycerol Biosynthesis TG(20:0/16:0/20:4(8Z,11Z,14Z,17Z)) (SMP0133444)